One subsystem of SRR9219842.asm1 (Gibbons-Lab/2021_microbiome_course_data), a genome-scale metabolic model of an organism or community that the file does not name: 4 reactions and 1 gene.
The model file names no subsystems; reactions are grouped by the subsystem or pathway that their identifiers have in BiGG, VMH, KEGG or MetaCyc, so a group may be only a fragment of its pathway.

1. Hydroxymethylglutaryl CoA reductase, EC 1.1.1.34
   CoA + R Mevalonate + 2 NADP+ <=> 2 H+ + Hydroxymethylglutaryl CoA + 2 NADPH  (cytosol)

2. Mevalonate kinase  atp, EC 2.7.1.36
   ATP + R Mevalonate => R 5 Phosphomevalonate + ADP + H+  (cytosol)
   Genes: k141_507_170

3. Phosphomevalonate kinase, EC 2.7.4.2
   R 5 Phosphomevalonate + ATP => R 5 Diphosphomevalonate + ADP  (cytosol)

4. Diphosphomevalonate decarboxylase, EC 4.1.1.33
   R 5 Diphosphomevalonate + ATP => ADP + CO2 + Isopentenyl diphosphate + Phosphate  (cytosol)

Subsystem: Sterol Biosynthesis